A KEGG organism pathway
Organism: Clarias gariepinus (North African catfish) (Eukaryotes > Animals > Fishes > Siluriformes) (part 8 of 12)
Genes are placed on KEGG's reference pathway by orthology. The organism may not use every step.

## Further reactions
* Adenosine <=> Adenine. Adenosine + Orthophosphate <=> Adenine + alpha-D-Ribose 1-phosphate (R01561, EC 2.4.2.1). Catalysed by purine-nucleoside phosphorylase: pnp4a, 128513409, pnp4b, pnp6, pnp5a; purine-nucleoside/S-methyl-5'-thioadenosine phosphorylase / adenosine deaminase: lacc1.
* AMP <=> Adenine. AMP + Diphosphate <=> Adenine + 5-Phospho-alpha-D-ribose 1-diphosphate (R00190, EC 2.4.2.7). Catalysed by adenine phosphoribosyltransferase: aprt (128519563).
* P1,P4-Bis(5'-adenosyl)tetraphosphate <=> ATP. P1,P4-Bis(5'-adenosyl)tetraphosphate + H2O <=> ATP + AMP (R00184, EC 3.6.1.17). Catalysed by bis(5'-nucleosidyl)-tetraphosphatase: nudt2 (128507834).
* ATP <=> AMP. ATP + H2O <=> AMP + Diphosphate (R00087, EC 3.6.1.9). Catalysed by ectonucleotide pyrophosphatase/phosphodiesterase family member 1/3: 128510938, enpp1.
* ATP <=> 3',5'-Cyclic AMP. ATP <=> 3',5'-Cyclic AMP + Diphosphate (R00089, EC 4.6.1.1). Catalysed by adenylate cyclase 1: adcy1a, adcy1b; adenylate cyclase 2: adcy2b, adcy2a; adenylate cyclase 3: adcy3a, 128541638; adenylate cyclase 5: adcy5; adenylate cyclase 6: adcy6b; adenylate cyclase 7: adcy7; adenylate cyclase 8: adcy8, si:dkey-206f10.1; adenylate cyclase 9: adcy9a.
* 3',5'-Cyclic AMP <=> AMP. 3',5'-Cyclic AMP + H2O <=> AMP (R00191, EC 3.1.4.17, 3.1.4.53). Catalysed by cAMP-specific phosphodiesterase 4: pde4a (128518843), pde4bb (128522267), pde4ba (128526258), pde4d (128530522), 128542626, 128545545; cGMP-inhibited 3',5'-cyclic phosphodiesterase B: pde3b; dual 3',5'-cyclic-AMP and -GMP phosphodiesterase 11: pde11al, pde11a; calcium/calmodulin-dependent 3',5'-cyclic nucleotide phosphodiesterase: 128511325, pde1cb, pde1ca, pde1a; cGMP-dependent 3',5'-cyclic phosphodiesterase: pde2a; high affinity cAMP-specific 3',5'-cyclic phosphodiesterase 7: pde7a (128514020); high affinity cAMP-specific and IBMX-insensitive 3',5'-cyclic phosphodiesterase 8: pde8a (128527504); cAMP and cAMP-inhibited cGMP 3',5'-cyclic phosphodiesterase 10: pde10a; cGMP-inhibited 3',5'-cyclic phosphodiesterase A: pde3a.
* dATP <=> dADP. dATP + Pyruvate <=> dADP + Phosphoenolpyruvate (R01138, EC 2.7.1.40). Catalysed by pyruvate kinase: pkmb, pklr, pkma.
* dADP <=> dAMP. ATP + dAMP <=> ADP + dADP (R01547, EC 2.7.4.3). Catalysed by adenylate kinase: ak8, ak5l, ak1, ak2, ak5, ak4, 128535921, ak7b; adenylate kinase: ak6; adenylate/nucleoside-diphosphate kinase: 128511277, ak9.
* dAMP <=> Deoxyadenosine. dAMP + H2O <=> Deoxyadenosine + Orthophosphate (R02088, EC 3.1.3.5, 3.1.3.89). Catalysed by 5'-nucleotidase: nt5c2b, nt5c1bb, nt5c1aa, nt5c2a, nt5c1ab, 128540885, nt5c2l1; 5'-deoxynucleotidase: hddc2; 5'-nucleotidase: nt5e.
* Deoxyadenosine <=> Deoxyinosine. Deoxyadenosine + H2O <=> Deoxyinosine + Ammonia (R02556, EC 3.5.4.4). Catalysed by adenosine deaminase: ada; adenosine deaminase CECR1: ada2a, ada2b.
* Deoxyadenosine <=> Adenine. Deoxyadenosine + Orthophosphate <=> Adenine + 2-Deoxy-D-ribose 1-phosphate (R02557, EC 2.4.2.1). Catalysed by purine-nucleoside phosphorylase: pnp4a, 128513409, pnp4b, pnp6, pnp5a.
* dAMP <=> Deoxyadenosine. ATP + Deoxyadenosine <=> ADP + dAMP (R02089, EC 2.7.1.76). Catalysed by deoxycitidine/deoxyadenosine/deoxyguanosine kinase: zgc:110540, dck.
* Sulfite <=> Sulfate. Sulfite + Oxygen + H2O <=> Sulfate + Hydrogen peroxide (R00533, EC 1.8.3.1). Catalysed by sulfite oxidase: suox (128511137).
* Hydrogen sulfide <=> S-Sulfanylglutathione. Hydrogen sulfide + Glutathione + Quinone <=> S-Sulfanylglutathione + Hydroquinone (R11929, EC 1.8.5.8). Catalysed by eukaryotic sulfide quinone oxidoreductase: sqor (128505892).
* S-Sulfanylglutathione <=> Sulfite. S-Sulfanylglutathione + Oxygen + H2O <=> Glutathione + Sulfite (R08678, EC 1.13.11.18). Catalysed by sulfur dioxygenase: ethe1 (128516934), 128516966.
* 1-(5'-Phosphoribosyl)-5-amino-4-imidazolecarboxamide <=> 5-Amino-4-imidazolecarboxyamide. 1-(5'-Phosphoribosyl)-5-amino-4-imidazolecarboxamide + Diphosphate <=> 5-Amino-4-imidazolecarboxyamide + 5-Phospho-alpha-D-ribose 1-diphosphate (R04378, EC 2.4.2.7). Catalysed by adenine phosphoribosyltransferase: aprt.
* Hypoxanthine <=> Deoxyinosine. Deoxyinosine + Orthophosphate <=> Hypoxanthine + 2-Deoxy-D-ribose 1-phosphate (R02748, EC 2.4.2.1). Catalysed by purine-nucleoside phosphorylase: pnp4a, 128513409, pnp4b, pnp6, pnp5a.
* IMP <=> Hypoxanthine. IMP + Diphosphate <=> Hypoxanthine + 5-Phospho-alpha-D-ribose 1-diphosphate (R01132, EC 2.4.2.8). Catalysed by hypoxanthine phosphoribosyltransferase: hprt1l, hprt1.
* IMP <=> GMP. IMP + Ammonia + NADP+ <=> GMP + NADPH + H+ (R01134, EC 1.7.1.7). Catalysed by GMP reductase: gmpr (128518993), gmpr2 (128527475).
* Dimethylallyl diphosphate <=> tRNA containing 6-isopentenyladenosine. Dimethylallyl diphosphate + tRNA adenine <=> Diphosphate + tRNA containing 6-isopentenyladenosine (R01122, EC 2.5.1.75). Catalysed by tRNA dimethylallyltransferase: trit1 (128519490).
* 3-Methyl-2-oxobutanoic acid <=> [Dihydrolipoyllysine-residue (2-methylpropanoyl)transferase] S-(2-methylpropanoyl)dihydrolipoyllysine. 3-Methyl-2-oxobutanoic acid + Enzyme N6-(lipoyl)lysine <=> [Dihydrolipoyllysine-residue (2-methylpropanoyl)transferase] S-(2-methylpropanoyl)dihydrolipoyllysine + CO2 (R01701, EC 1.2.4.4). Catalysed by 2-oxoisovalerate dehydrogenase E1 component subunit alpha: bckdha; 2-oxoisovalerate dehydrogenase E1 component subunit beta: bckdhb.
* 2-Oxobutanoate <=> 2-(alpha-Hydroxypropyl)thiamine diphosphate. 2-Oxobutanoate + Thiamin diphosphate <=> 2-(alpha-Hydroxypropyl)thiamine diphosphate + CO2 (R10996, EC 1.2.4.4). Catalysed by 2-oxoisovalerate dehydrogenase E1 component subunit alpha: bckdha; 2-oxoisovalerate dehydrogenase E1 component subunit beta: bckdhb.
* 2-(alpha-Hydroxypropyl)thiamine diphosphate <=> Enzyme N6-(S-propyldihydrolipoyl)lysine. 2-(alpha-Hydroxypropyl)thiamine diphosphate + Enzyme N6-(lipoyl)lysine <=> Enzyme N6-(S-propyldihydrolipoyl)lysine + Thiamin diphosphate (R10997, EC 1.2.4.4). Catalysed by 2-oxoisovalerate dehydrogenase E1 component subunit alpha: bckdha; 2-oxoisovalerate dehydrogenase E1 component subunit beta: bckdhb.
* (S)-3-Methyl-2-oxopentanoic acid <=> [Dihydrolipoyllysine-residue (2-methylpropanoyl)transferase] S-(2-methylbutanoyl)dihydrolipoyllysine. (S)-3-Methyl-2-oxopentanoic acid + Enzyme N6-(lipoyl)lysine <=> [Dihydrolipoyllysine-residue (2-methylpropanoyl)transferase] S-(2-methylbutanoyl)dihydrolipoyllysine + CO2 (R04225, EC 1.2.4.4). Catalysed by 2-oxoisovalerate dehydrogenase E1 component subunit alpha: bckdha; 2-oxoisovalerate dehydrogenase E1 component subunit beta: bckdhb.
* (S)-2-Methylbutanoyl-CoA <=> [Dihydrolipoyllysine-residue (2-methylpropanoyl)transferase] S-(2-methylbutanoyl)dihydrolipoyllysine. (S)-2-Methylbutanoyl-CoA + Enzyme N6-(dihydrolipoyl)lysine <=> CoA + [Dihydrolipoyllysine-residue (2-methylpropanoyl)transferase] S-(2-methylbutanoyl)dihydrolipoyllysine (R03174, EC 2.3.1.168). Catalysed by 2-oxoisovalerate dehydrogenase E2 component (dihydrolipoyl transacylase): 128527809, dbt.
* alpha-D-Glucose <=> D-Fructose (R00878, EC 5.3.1.5). Catalysed by xylose isomerase: rnf144b (128514177).
* D-Fructose <=> D-Fructose 6-phosphate. ATP + D-Fructose <=> ADP + D-Fructose 6-phosphate (R00760, EC 2.7.1.1). Catalysed by hexokinase: hk2, hk1, hkdc1.
* D-Fructose <=> D-Fructose 1-phosphate. ATP + D-Fructose <=> ADP + D-Fructose 1-phosphate (R00866, EC 2.7.1.3). Catalysed by ketohexokinase: khk (128536358).
* D-Fructose 1-phosphate <=> Glycerone phosphate. D-Fructose 1-phosphate <=> Glycerone phosphate + D-Glyceraldehyde (R02568, EC 4.1.2.13). Catalysed by fructose-bisphosphate aldolase, class I: aldocb, aldob, aldoca, aldoab.
* alpha-D-Glucose <=> beta-D-Glucose (R01602, EC 5.1.3.3). Catalysed by aldose 1-epimerase: galm.
* beta-D-Glucose <=> beta-D-Glucose 6-phosphate. ATP + beta-D-Glucose <=> ADP + beta-D-Glucose 6-phosphate (R01600, EC 2.7.1.1, 2.7.1.2). Catalysed by hexokinase: hk2, hk1, hkdc1; glucokinase: gck.
* beta-D-Glucose <=> beta-D-Glucose 6-phosphate. beta-D-Glucose + ADP <=> beta-D-Glucose 6-phosphate + AMP (R09086, EC 2.7.1.147). Catalysed by ADP-dependent glucokinase: adpgk, adpgk2.
* alpha-D-Glucose <=> Dextrin. Dextrin + H2O <=> D-Glucose + Dextrin (R01791, EC 3.2.1.3). Catalysed by maltase-glucoamylase: si (128527673).
* alpha-D-Glucose 6-phosphate <=> alpha-D-Glucose. alpha-D-Glucose 6-phosphate + H2O <=> alpha-D-Glucose + Orthophosphate (R01788, EC 3.1.3.9). Catalysed by glucose-6-phosphatase: 128541284, g6pc1a.1 (128541306), g6pc3 (128541661).
* (Man)1 (Ser/Thr)1 <=> (GlcNAc)1 (Man)1 (Ser/Thr)1. UDP-N-acetyl-D-glucosamine + G13027 <=> UDP + G13026 (R07619, EC 2.4.1.-). Catalysed by beta-1,2-N-acetylglucosaminyltransferase: pomgnt1 (128527237).
* (GlcNAc)1 (Man)1 (Ser/Thr)1 <=> (GlcNAc)2 (Man)1 (Ser/Thr)1. UDP-N-acetyl-D-glucosamine + G13026 <=> UDP + G13028 (R07621, EC 2.4.1.-). Catalysed by mannosyl alpha-1,6-glycoprotein beta-1,6-N-acetyl-glucosaminyltransferase, isozyme B: mgat5b.
* CTP <=> CMP. CTP + H2O <=> CMP + Diphosphate (R00515, EC 3.6.1.9, 3.6.1.-). Catalysed by ectonucleotide pyrophosphatase/phosphodiesterase family member 1/3: 128510938, enpp1; putative bifunctional nucleoside triphosphate pyrophosphatase / methyltransferase: asmtl (128524274).
* CMP <=> Cytidine. CMP + H2O <=> Cytidine + Orthophosphate (R00511, EC 3.1.3.5). Catalysed by 5'-nucleotidase: nt5c2b, nt5c1bb, nt5c1aa, nt5c2a, nt5c1ab, 128540885, nt5c2l1; 5'-nucleotidase: nt5e.
* Cytidine <=> Uridine. Cytidine + H2O <=> Uridine + Ammonia (R01878, EC 3.5.4.5). Catalysed by cytidine deaminase: cdaa (128510559), cdab (128511087), zgc:103586 (128534224).
* Malonate <=> Malonyl-CoA. ATP + Malonate + CoA <=> AMP + Diphosphate + Malonyl-CoA (R12300, EC 6.2.1.76, 6.2.1.-). Catalysed by malonyl-CoA/methylmalonyl-CoA synthetase: acsf3.
* Uracil <=> Pseudouridine 5'-phosphate. Uracil + D-Ribose 5-phosphate <=> Pseudouridine 5'-phosphate + H2O (R01055, EC 4.2.1.70). Catalysed by pseudouridylate synthase / pseudouridine kinase: zgc:136858 (128532094).
* CMP <=> Cytidine. ATP + Cytidine <=> ADP + CMP (R00513, EC 2.7.1.48). Catalysed by uridine kinase: uck1 (128507560), si:ch211-243j20.2 (128508707), uckl1b (128510388), uck2a (128530683), uck2b (128530910).
* CMP <=> Cytidine. UTP + Cytidine <=> UDP + CMP (R00516). Catalysed by uridine kinase: uck1, si:ch211-243j20.2, uckl1b, uck2a, uck2b.
* CMP <=> Cytidine. GTP + Cytidine <=> GDP + CMP (R00517, EC 2.7.1.48). Catalysed by uridine kinase: uck1, si:ch211-243j20.2, uckl1b, uck2a, uck2b.
* CMP <=> Cytidine. dATP + Cytidine <=> dADP + CMP (R01548). Catalysed by uridine kinase: uck1, si:ch211-243j20.2, uckl1b, uck2a, uck2b.
* CMP <=> Cytidine. dGTP + Cytidine <=> dGDP + CMP (R02091). Catalysed by uridine kinase: uck1, si:ch211-243j20.2, uckl1b, uck2a, uck2b.
* CMP <=> Cytidine. dCTP + Cytidine <=> dCDP + CMP (R02371). Catalysed by uridine kinase: uck1, si:ch211-243j20.2, uckl1b, uck2a, uck2b.
* CMP <=> Cytidine. dUTP + Cytidine <=> dUDP + CMP (R02372). Catalysed by uridine kinase: uck1, si:ch211-243j20.2, uckl1b, uck2a, uck2b.
* CTP <=> CDP. CTP + H2O <=> CDP + Orthophosphate (R00569, EC 3.6.1.5). Catalysed by apyrase: entpd3, entpd8, entpd1.
* CDP <=> CMP. ATP + CMP <=> ADP + CDP (R00512, EC 2.7.4.14). Catalysed by UMP-CMP kinase: cmpk1.
* CDP <=> CMP. CDP + H2O <=> CMP + Orthophosphate (R00514, EC 3.6.1.5). Catalysed by apyrase: entpd3, entpd8, entpd1.
* dCTP <=> dCMP. dCTP + H2O <=> dCMP + Diphosphate (R01668, EC 3.6.1.12). Catalysed by dCTP diphosphatase: dctpp1 (128508703).
* UTP <=> UDP. UTP + H2O <=> UDP + Orthophosphate (R00159, EC 3.6.1.5). Catalysed by apyrase: entpd3, entpd8, entpd1.
* dUDP <=> dUMP. ATP + dUMP <=> ADP + dUDP (R02098, EC 2.7.4.9). Catalysed by dTMP kinase: dtymk.
* dUMP <=> dCMP. dCMP + H2O <=> dUMP + Ammonia (R01663, EC 3.5.4.12). Catalysed by dCMP deaminase: dctd (128529010).
* L-Lysine + Biotin <=> Biocytin. Biocytin + H2O <=> Biotin + L-Lysine (R01077, EC 3.5.1.12). Catalysed by biotinidase: btd (128518651).
* D-Proline <=> 1-Pyrroline-2-carboxylate. D-Proline + Oxygen <=> 1-Pyrroline-2-carboxylate + Hydrogen peroxide (R02894, EC 1.4.3.3). Catalysed by D-amino-acid oxidase: 128509398.
* Cadaverine <=> 5-Aminopentanal. Cadaverine + H2O + Oxygen <=> 5-Aminopentanal + Ammonia + Hydrogen peroxide (R06740, EC 1.4.3.21). Catalysed by primary-amine oxidase: aoc2 (128544875).
* (S)-2,3,4,5-Tetrahydropyridine-2-carboxylate <=> L-Pipecolate. L-Pipecolate + Oxygen <=> (S)-2,3,4,5-Tetrahydropyridine-2-carboxylate + Hydrogen peroxide (R02204, EC 1.5.3.7). Catalysed by sarcosine oxidase / L-pipecolate oxidase: pipox.
* D-Serine <=> Pyruvate. D-Serine <=> Pyruvate + Ammonia (R00221, EC 4.3.1.18). Catalysed by D-serine ammonia-lyase: zgc:162816 (128543381).
* L-Serine <=> Dehydroalanine. L-Serine <=> Dehydroalanine + H2O (R00590, EC 4.3.1.17). Catalysed by L-serine/L-threonine ammonia-lyase: 128509805, sdsl.
* L-Serine <=> L-Cysteine. L-Serine + Hydrogen sulfide <=> L-Cysteine + H2O (R00891, EC 4.2.1.22). Catalysed by cystathionine beta-synthase: cbsa, 128524638.
* L-Serine <=> 5,10-Methylenetetrahydromethanopterin. L-Serine + 5,6,7,8-Tetrahydromethanopterin <=> 5,10-Methylenetetrahydromethanopterin + Glycine + H2O (R09099, EC 2.1.2.1). Catalysed by glycine hydroxymethyltransferase: 128518418, shmt1, 128519426, shmt2.
* Chitin <=> N-Acetyl-D-glucosamine. Chitin + H2O <=> N-Acetyl-D-glucosamine + Chitin (R01206, EC 3.2.1.14). Catalysed by chitinase: 128510606, 128510617, 128511107.
* N-Acetyl-D-glucosamine <=> N-Acetyl-D-mannosamine (R01207, EC 5.1.3.8). Catalysed by N-acylglucosamine 2-epimerase: renbp (128530771).
* Chitin <=> Chitobiose. Chitin + H2O <=> Chitobiose + Chitin (R02334, EC 3.2.1.14). Catalysed by chitinase: 128510606, 128510617, 128511107.
* Chitobiose <=> N-Acetyl-D-glucosamine. Chitobiose + H2O <=> 2 N-Acetyl-D-glucosamine (R00022, EC 3.2.1.52). Catalysed by hexosaminidase: hexb, hexa.
* Uroporphyrinogen I <=> Coproporphyrinogen I. Uroporphyrinogen I <=> Coproporphyrinogen I + 4 CO2 (R04972, EC 4.1.1.37). Catalysed by uroporphyrinogen decarboxylase: urod.
* Heme <=> Heme O. Heme + H2O + trans,trans-Farnesyl diphosphate <=> Heme O + Diphosphate (R07411, EC 2.5.1.141). Catalysed by heme o synthase: cox10 (128541714).
* Heme O <=> Heme A. Heme O + H2O + 2 Acceptor <=> Heme A + 2 Reduced acceptor (R07412, EC 1.17.99.9). Catalysed by heme a synthase: cox15 (128508708).
* L-Proline <=> Hydroxyproline. L-Proline + 2-Oxoglutarate + Oxygen <=> Hydroxyproline + Succinate + CO2 (R01252, EC 1.14.11.2). Catalysed by prolyl 4-hydroxylase: p4ha2 (128507501), p4ha1b (128536141), p4ha1a (128541154).
* Hydroxyproline <=> L-1-Pyrroline-3-hydroxy-5-carboxylate. Hydroxyproline + NAD+ <=> L-1-Pyrroline-3-hydroxy-5-carboxylate + NADH + H+ (R03291, EC 1.5.1.2). Catalysed by pyrroline-5-carboxylate reductase: pycr3, pycr1b.
* Hydroxyproline <=> L-1-Pyrroline-3-hydroxy-5-carboxylate. Hydroxyproline + NADP+ <=> L-1-Pyrroline-3-hydroxy-5-carboxylate + NADPH + H+ (R03293, EC 1.5.1.2). Catalysed by pyrroline-5-carboxylate reductase: pycr3, pycr1b.
* Hydroxyproline <=> L-1-Pyrroline-3-hydroxy-5-carboxylate. Hydroxyproline + Quinone <=> L-1-Pyrroline-3-hydroxy-5-carboxylate + Hydroquinone (R03295, EC 1.5.5.3). Catalysed by hydroxyproline dehydrogenase: prodh2 (128541556).
* alpha-D-Ribose 1-phosphate <=> D-Ribose 5-phosphate (R01057, EC 5.4.2.2, 5.4.2.7). Catalysed by phosphoglucomutase: pgm1, 128541526; phosphoglucomutase / phosphopentomutase: pgm2.
* UMP <=> UTP. UTP + H2O <=> UMP + Diphosphate (R00662, EC 3.6.1.9, 3.6.1.-). Catalysed by ectonucleotide pyrophosphatase/phosphodiesterase family member 1/3: 128510938, enpp1; putative bifunctional nucleoside triphosphate pyrophosphatase / methyltransferase: asmtl.
* UMP <=> Uridine. UMP + H2O <=> Uridine + Orthophosphate (R00963, EC 3.1.3.5). Catalysed by 5'-nucleotidase: nt5c2b, nt5c1bb, nt5c1aa, nt5c2a, nt5c1ab, 128540885, nt5c2l1; 5'-nucleotidase: nt5e.
* UMP <=> Uridine. UTP + Uridine <=> UDP + UMP (R00967). Catalysed by uridine kinase: uck1, si:ch211-243j20.2, uckl1b, uck2a, uck2b.
* UMP <=> Uridine. GTP + Uridine <=> GDP + UMP (R00968, EC 2.7.1.48). Catalysed by uridine kinase: uck1, si:ch211-243j20.2, uckl1b, uck2a, uck2b.
* UMP <=> Uridine. ITP + Uridine <=> IDP + UMP (R00970). Catalysed by uridine kinase: uck1, si:ch211-243j20.2, uckl1b, uck2a, uck2b.
* UMP <=> Uridine. dGTP + Uridine <=> dGDP + UMP (R01880). Catalysed by uridine kinase: uck1, si:ch211-243j20.2, uckl1b, uck2a, uck2b.
* UMP <=> Uridine. dTTP + Uridine <=> dTDP + UMP (R02097). Catalysed by uridine kinase: uck1, si:ch211-243j20.2, uckl1b, uck2a, uck2b.
* UMP <=> Uridine. dCTP + Uridine <=> dCDP + UMP (R02327). Catalysed by uridine kinase: uck1, si:ch211-243j20.2, uckl1b, uck2a, uck2b.
* UMP <=> Uridine. dUTP + Uridine <=> dUDP + UMP (R02332). Catalysed by uridine kinase: uck1, si:ch211-243j20.2, uckl1b, uck2a, uck2b.
* Riboflavin <=> FMN. FMN + H2O <=> Riboflavin + Orthophosphate (R00548, EC 3.1.3.2). Catalysed by tartrate-resistant acid phosphatase type 5: acp5b (128520538), acp5a (128526761); lysosomal acid phosphatase: acp2 (128518459), 128544237.
* FAD <=> FMN. FAD + H2O <=> AMP + FMN (R00160, EC 3.6.1.9). Catalysed by ectonucleotide pyrophosphatase/phosphodiesterase family member 1/3: 128510938, enpp1.
* Thiamin diphosphate <=> Thiamin monophosphate. Thiamin diphosphate + H2O <=> Thiamin monophosphate + Orthophosphate (R00615, EC 3.6.1.15). Catalysed by nucleoside-triphosphatase: ntpcr.
* Thiamin diphosphate <=> Thiamin triphosphate. Thiamin triphosphate + H2O <=> Thiamin diphosphate + Orthophosphate (R00618, EC 3.6.1.28). Catalysed by thiamine-triphosphatase: thtpa (128514254).
* Thiamin diphosphate <=> Thiamin triphosphate. Thiamin diphosphate + ADP <=> Thiamin triphosphate + AMP (R11319, EC 2.7.4.3). Catalysed by adenylate kinase: ak8, ak5l, ak1, ak2, ak5, ak4, 128535921, ak7b.
* 1-Phosphatidyl-D-myo-inositol <=> Inositol 1-phosphate. 1-Phosphatidyl-D-myo-inositol + H2O <=> Inositol 1-phosphate + 1,2-Diacyl-sn-glycerol (R03332, EC 3.1.4.11, 4.6.1.13). Catalysed by phosphatidylinositol phospholipase C, gamma-1: plcg1; 1-phosphatidylinositol phosphodiesterase: 128514347; phosphatidylinositol phospholipase C, delta: plcd1b, plcd1a, 128514196, plcd4a, plcd4b, plcd3b, plcd3a; phosphatidylinositol phospholipase C, beta: 128514698, plcb3, 128535598; phosphatidylinositol phospholipase C, gamma-2: plcg2; phosphatidylinositol phospholipase C, epsilon: plce1; phosphatidylinositol phospholipase C, eta: plch1, plch2a.
* Inositol 1-phosphate <=> myo-Inositol. Inositol 1-phosphate + H2O <=> myo-Inositol + Orthophosphate (R01185, EC 3.1.3.25). Catalysed by myo-inositol-1(or 4)-monophosphatase: impa1, impa2.
* myo-Inositol + CDP-diacylglycerol <=> 1-Phosphatidyl-D-myo-inositol. CDP-diacylglycerol + myo-Inositol <=> CMP + 1-Phosphatidyl-D-myo-inositol (R01802, EC 2.7.8.11). Catalysed by CDP-diacylglycerol--inositol 3-phosphatidyltransferase: cdipt (128544783).
* 1-Phosphatidyl-D-myo-inositol <=> 1-Phosphatidyl-1D-myo-inositol 3-phosphate. ATP + 1-Phosphatidyl-D-myo-inositol <=> ADP + 1-Phosphatidyl-1D-myo-inositol 3-phosphate (R03362, EC 2.7.1.137, 2.7.1.154). Catalysed by phosphatidylinositol 3-kinase: pik3c3 (128527815); phosphatidylinositol-4-phosphate 3-kinase: pik3c2b (128511193), pik3c2a (128527759).
* 1-Phosphatidyl-D-myo-inositol <=> 1-Phosphatidyl-1D-myo-inositol 3-phosphate. 1-Phosphatidyl-1D-myo-inositol 3-phosphate + H2O <=> 1-Phosphatidyl-D-myo-inositol + Orthophosphate (R03363, EC 3.1.3.64, 3.1.3.67). Catalysed by myotubularin: mtm1 (128523205); phosphatidylinositol-3,4,5-trisphosphate 3-phosphatase and dual-specificity protein phosphatase PTEN: ptena (128535758), ptenb (128541426).
* 1-Phosphatidyl-D-myo-inositol <=> 1-Phosphatidyl-1D-myo-inositol 4-phosphate. 1-Phosphatidyl-1D-myo-inositol 4-phosphate + H2O <=> 1-Phosphatidyl-D-myo-inositol + Orthophosphate (R11680, EC 3.1.3.-). Catalysed by phosphatidylinositol 4-phosphatase: sacm1lb (128514162), sacm1la (128515779); phosphatidylinositol 4-phosphatase: inpp5f (128528624).
* 1-Phosphatidyl-1D-myo-inositol 4-phosphate <=> 1-Phosphatidyl-D-myo-inositol 4,5-bisphosphate. 1-Phosphatidyl-D-myo-inositol 4,5-bisphosphate + H2O <=> 1-Phosphatidyl-1D-myo-inositol 4-phosphate + Orthophosphate (R04404, EC 3.1.3.36). Catalysed by inositol polyphosphate 5-phosphatase INPP5B/F: inpp5b (128520150), ocrl (128531596); inositol polyphosphate 5-phosphatase INPP5E: inpp5e (128509343); synaptojanin: synj1 (128545595).
* 1-Phosphatidyl-1D-myo-inositol 4-phosphate <=> 1-Phosphatidyl-1D-myo-inositol 3,4-bisphosphate. ATP + 1-Phosphatidyl-1D-myo-inositol 4-phosphate <=> ADP + 1-Phosphatidyl-1D-myo-inositol 3,4-bisphosphate (R05795, EC 2.7.1.154). Catalysed by phosphatidylinositol-4-phosphate 3-kinase: pik3c2b, pik3c2a.
* 1-Phosphatidyl-1D-myo-inositol 3,4-bisphosphate <=> 1-Phosphatidyl-1D-myo-inositol 3-phosphate. 1-Phosphatidyl-1D-myo-inositol 3,4-bisphosphate + H2O <=> 1-Phosphatidyl-1D-myo-inositol 3-phosphate + Orthophosphate (R07299, EC 3.1.3.66). Catalysed by inositol polyphosphate-4-phosphatase: inpp4aa, inpp4ab, inpp4b.
* (GlcN)1 (Ino(acyl)-P)1 (Man)4 (EtN)1 (P)1 <=> (GlcN)1 (Ino(acyl)-P)1 (Man)4 (EtN)2 (P)2. Phosphatidylethanolamine + G00140 <=> 1,2-Diacyl-sn-glycerol + G00141 (R05923, EC 2.7.-.-). Catalysed by GPI ethanolamine phosphate transferase 2/3 subunit F: pigf; GPI ethanolamine phosphate transferase 3 subunit O: pigo.
* (GlcN)1 (Ino(acyl)-P)1 (Man)4 (EtN)2 (P)2 <=> (GlcN)1 (Ino(acyl)-P)1 (Man)4 (EtN)3 (P)3. Phosphatidylethanolamine + G00141 <=> 1,2-Diacyl-sn-glycerol + G00151 (R05924, EC 2.7.-.-). Catalysed by GPI ethanolamine phosphate transferase 2/3 subunit F: pigf; ethanolamine phosphate transferase 2 subunit G: pigg.
* Menaquinone <=> Menaquinol. Menaquinone + H+ + NADH <=> Menaquinol + NAD+ (R02964, EC 1.6.5.2). Catalysed by NAD(P)H dehydrogenase (quinone): 128542661, nqo1 (128542725).
* 2-Polyprenyl-6-methoxyphenol <=> 2-Polyprenyl-6-methoxy-1,4-benzoquinone. 2-Polyprenyl-6-methoxyphenol + Oxygen <=> 2-Polyprenyl-6-methoxy-1,4-benzoquinone + H2O (R08773, EC 1.14.13.-). Catalysed by 4-hydroxy-3-polyprenylbenzoate 5-hydroxylase / 2-methoxy-6-polyprenylphenol 4-hydroxylase: coq6.
* 2-Polyprenyl-6-methoxy-1,4-benzoquinone <=> 2-Polyprenyl-3-methyl-6-methoxy-1,4-benzoquinone. 2-Polyprenyl-6-methoxy-1,4-benzoquinone + S-Adenosyl-L-methionine <=> 2-Polyprenyl-3-methyl-6-methoxy-1,4-benzoquinone + S-Adenosyl-L-homocysteine (R08774). Catalysed by 2-methoxy-6-polyprenyl-1,4-benzoquinol methylase: coq5.
* L-Homocysteine <=> L-Methionine. S-Methyl-L-methionine + L-Homocysteine <=> 2 L-Methionine (R11063, EC 2.1.1.10). Catalysed by homocysteine S-methyltransferase: zgc:172121 (128527046).
* UDP-glucose <=> D-Glucose 1-phosphate. UDP-glucose + H2O <=> UMP + D-Glucose 1-phosphate (R00287, EC 3.6.1.9). Catalysed by ectonucleotide pyrophosphatase/phosphodiesterase family member 1/3: 128510938, enpp1.
* Sucrose <=> D-Glucose + D-Fructose. Sucrose + H2O <=> D-Fructose + D-Glucose (R00801, EC 3.2.1.20). Catalysed by maltase-glucoamylase: si; lysosomal alpha-glucosidase: gaa2 (128506686), gaa (128544349); neutral alpha-glucosidase C: ganc (128535492).
* D-Glucose 1-phosphate <=> alpha-D-Glucose 1,6-bisphosphate. 3-Phospho-D-glyceroyl phosphate + D-Glucose 1-phosphate <=> 3-Phospho-D-glycerate + alpha-D-Glucose 1,6-bisphosphate (R01660, EC 2.7.1.106). Catalysed by glucose-1,6-bisphosphate synthase: pgm2l1 (128533012).
* alpha,alpha-Trehalose <=> D-Glucose. alpha,alpha-Trehalose + H2O <=> 2 D-Glucose (R00010, EC 3.2.1.28). Catalysed by alpha,alpha-trehalase: treh (128527981).
* Cellobiose <=> D-Glucose. Cellobiose + H2O <=> 2 D-Glucose (R00306, EC 3.2.1.21). Catalysed by beta-glucosidase: gba3.
* Cellodextrin <=> Cellobiose. Cellodextrin + (n-2) H2O <=> (n-2) D-Glucose + Cellobiose (R02887, EC 3.2.1.21). Catalysed by beta-glucosidase: gba3.
* beta-D-Glucoside <=> D-Glucose. beta-D-Glucoside + H2O <=> D-Glucose + ROH (R03527, EC 3.2.1.21). Catalysed by beta-glucosidase: gba3.
* UDP-glucuronate <=> D-Glucuronate. UDP-glucuronate + H2O <=> UDP + D-Glucuronate (R08615, EC 2.4.1.17). Catalysed by glucuronosyltransferase: 128506483, 128512136, 128514422, 128523891, 128529927, 128530383.
* D-Glucuronolactone <=> D-Glucarate. D-Glucuronolactone + NAD+ + 2 H2O <=> D-Glucarate + NADH + H+ (R02957, EC 1.2.1.3). Catalysed by aldehyde dehydrogenase (NAD+): aldh3a2b, 128509103, aldh3a2a, 128533737, aldh16a1; aldehyde dehydrogenase family 9 member A1: aldh9a1a.1, aldh9a1b; aldehyde dehydrogenase family 7 member A1: aldh7a1.
* L-Arabitol <=> L-Arabinose. L-Arabitol + NAD+ <=> L-Arabinose + NADH + H+ (R01758, EC 1.1.1.21). Catalysed by aldehyde reductase: akr1b1.2 (128534329).
* L-Arabitol <=> L-Arabinose. L-Arabitol + NADP+ <=> L-Arabinose + NADPH + H+ (R01759, EC 1.1.1.21). Catalysed by aldehyde reductase: akr1b1.2.
* (GlcNAc)3 (Man)3 (Asn)1 <=> (GlcNAc)3 (LFuc)1 (Man)3 (Asn)1. GDP-L-fucose + G00014 <=> GDP + G10770 (R09319, EC 2.4.1.68). Catalysed by glycoprotein 6-alpha-L-fucosyltransferase: fut8b, fut8a.
* (Gal)1 (GlcNAc)3 (LFuc)1 (Man)3 (Asn)1 <=> (Gal)1 (GlcNAc)2 (LFuc)1 (Man)3 (Asn)1. G13057 + H2O <=> N-Acetyl-D-glucosamine + G13058 (R09323, EC 3.2.1.52). Catalysed by hexosaminidase: hexd (128541060), zgc:113333 (128544105).
* Indole-3-acetaldehyde <=> Indole-3-acetate. Indole-3-acetaldehyde + NAD+ + H2O <=> Indole-3-acetate + NADH + H+ (R02678, EC 1.2.1.3). Catalysed by aldehyde dehydrogenase (NAD+): aldh3a2b, 128509103, aldh3a2a, 128533737, aldh16a1; aldehyde dehydrogenase family 9 member A1: aldh9a1a.1, aldh9a1b; aldehyde dehydrogenase family 7 member A1: aldh7a1.
* L-Tryptophan <=> Indolepyruvate. L-Tryptophan + H2O + Oxygen <=> Indolepyruvate + Ammonia + Hydrogen peroxide (R00677, EC 1.4.3.2). Catalysed by L-amino-acid oxidase: 128532807.
* 3,4-Dihydroxyphenylacetaldehyde <=> 3,4-Dihydroxyphenylacetate. 3,4-Dihydroxyphenylacetaldehyde + NAD+ + H2O <=> 3,4-Dihydroxyphenylacetate + NADH + H+ (R03300, EC 1.2.1.5). Catalysed by aldehyde dehydrogenase (NAD(P)+): aldh3b1.
* 3,4-Dihydroxyphenylacetaldehyde <=> 3,4-Dihydroxyphenylacetate. 3,4-Dihydroxyphenylacetaldehyde + NADP+ + H2O <=> 3,4-Dihydroxyphenylacetate + NADPH + H+ (R03302, EC 1.2.1.5). Catalysed by aldehyde dehydrogenase (NAD(P)+): aldh3b1.
* L-Formylkynurenine <=> Formylanthranilate. L-Formylkynurenine + H2O <=> Formylanthranilate + L-Alanine (R03936, EC 3.7.1.3). Catalysed by kynureninase: kynu.
* Formylanthranilate <=> Anthranilate. Formylanthranilate + H2O <=> Formate + Anthranilate (R00988, EC 3.5.1.9). Catalysed by arylformamidase: afmid.
* Anthranilate <=> L-Kynurenine. L-Kynurenine + H2O <=> Anthranilate + L-Alanine (R00987, EC 3.7.1.3). Catalysed by kynureninase: kynu.
* L-Kynurenine <=> 4-(2-Aminophenyl)-2,4-dioxobutanoate. L-Kynurenine + 2-Oxoglutarate <=> 4-(2-Aminophenyl)-2,4-dioxobutanoate + L-Glutamate (R01956, EC 2.6.1.7). Catalysed by kynurenine---oxoglutarate transaminase / cysteine-S-conjugate beta-lyase / glutamine---phenylpyruvate transaminase: 128512286; kynurenine/2-aminoadipate aminotransferase: aadat.
* 3-Hydroxyanthranilate <=> Cinnavalininate. 2 3-Hydroxyanthranilate + 4 Oxygen <=> Cinnavalininate + 2 Superoxide + 2 Hydrogen peroxide + 2 H+ (R02670, EC 1.11.1.6). Catalysed by catalase: cat.
* Nicotinate D-ribonucleotide <=> Nicotinate. Nicotinate D-ribonucleotide + Diphosphate + ADP + Orthophosphate <=> Nicotinate + 5-Phospho-alpha-D-ribose 1-diphosphate + ATP + H2O + H+ (R01724, EC 6.3.4.21). Catalysed by nicotinate phosphoribosyltransferase: naprt (128543699).
* 1-Methylnicotinamide <=> N1-Methyl-4-pyridone-5-carboxamide. 1-Methylnicotinamide + Oxygen + H2O <=> N1-Methyl-4-pyridone-5-carboxamide + Hydrogen peroxide + H+ (R04085, EC 1.2.3.1). Catalysed by aldehyde oxidase: aox6.
* 1-Methylnicotinamide <=> N1-Methyl-2-pyridone-5-carboxamide. 1-Methylnicotinamide + Oxygen + H2O <=> N1-Methyl-2-pyridone-5-carboxamide + Hydrogen peroxide + H+ (R08408, EC 1.2.3.1). Catalysed by aldehyde oxidase: aox6.
* Nicotinate D-ribonucleotide <=> Deamino-NAD+. Deamino-NAD+ + H2O <=> AMP + Nicotinate D-ribonucleotide (R03004, EC 3.6.1.22, 3.6.1.9). Catalysed by ectonucleotide pyrophosphatase/phosphodiesterase family member 1/3: 128510938, enpp1; NAD+ diphosphatase: nudt12 (128530685).
* Nicotinate D-ribonucleotide <=> Nicotinate D-ribonucleoside. Nicotinate D-ribonucleotide + H2O <=> Nicotinate D-ribonucleoside + Orthophosphate (R03346, EC 3.1.3.5). Catalysed by 5'-nucleotidase: nt5c2b, nt5c1bb, nt5c1aa, nt5c2a, nt5c1ab, 128540885, nt5c2l1; 5'-nucleotidase: nt5e.
* Nicotinate D-ribonucleoside <=> Nicotinate. Nicotinate D-ribonucleoside + Orthophosphate <=> Nicotinate + alpha-D-Ribose 1-phosphate + H+ (R02295, EC 2.4.2.1). Catalysed by purine-nucleoside phosphorylase: pnp4a, 128513409, pnp4b, pnp6, pnp5a.
* Nicotinate D-ribonucleotide <=> Nicotinate D-ribonucleoside. Nicotinate D-ribonucleotide + ADP <=> Nicotinate D-ribonucleoside + ATP (R03347, EC 2.7.1.173). Catalysed by nicotinamide/nicotinate riboside kinase: nmrk2 (128513059), mibp2 (128527527), mibp (128543049).
* NAD+ <=> Nicotinamide. NAD+ + H2O <=> Nicotinamide + ADP-ribose (R00102, EC 3.2.2.6). Catalysed by ADP-ribosyl cyclase 1: 128513860, 128519602, 128519672; NAD(+) hydrolase SARM1: sarm1 (128533350).
* NAD+ <=> NADP+. ATP + NAD+ <=> ADP + NADP+ (R00104, EC 2.7.1.23). Catalysed by NAD+ kinase: nadk2 (128507619), nadkb (128519117), nadka (128530544).
* NAD+ <=> Nicotinamide. NAD+ + Histone N6-acetyl-L-lysine + H2O <=> Nicotinamide + Histone-L-lysine + O-Acetyl-ADP-ribose + H+ (R10633, EC 2.3.1.286). Catalysed by NAD-dependent protein deacetylase sirtuin 1: sirt1 (128529316); NAD-dependent protein deacetylase sirtuin 2: sirt2 (128513319); NAD-dependent protein deacetylase sirtuin 3: si:dkey-103i16.6 (128527385), sirt3 (128542608); NAD-dependent protein deacetylase/lipoamidase sirtuin 4: sirt4 (128526802); NAD-dependent protein deacetylase sirtuin 5: sirt5 (128515222), 128531165; NAD-dependent protein deacetylase sirtuin 6: sirt6 (128513440); NAD-dependent protein deacetylase sirtuin 7: sirt7 (128542553).
* NAD+ <=> Nicotinamide. NAD+ + Protein N6-acetyl-L-lysine + H2O <=> Nicotinamide + Protein lysine + O-Acetyl-ADP-ribose + H+ (R10634, EC 2.3.1.286). Catalysed by NAD-dependent protein deacetylase sirtuin 1: sirt1; NAD-dependent protein deacetylase sirtuin 2: sirt2; NAD-dependent protein deacetylase sirtuin 3: si:dkey-103i16.6, sirt3; NAD-dependent protein deacetylase/lipoamidase sirtuin 4: sirt4; NAD-dependent protein deacetylase sirtuin 5: sirt5, 128531165; NAD-dependent protein deacetylase sirtuin 6: sirt6; NAD-dependent protein deacetylase sirtuin 7: sirt7.

This pathway is Metabolic pathways - Clarias gariepinus (North African catfish).
KEGG pathway cgar01100
